One subsystem of SRR9274794.asm1 (Gibbons-Lab/2021_microbiome_course_data), a genome-scale metabolic model of an organism or community that the file does not name: 7 reactions and 12 genes.
The model file names no subsystems; reactions are grouped by the subsystem or pathway that their identifiers have in BiGG, VMH, KEGG or MetaCyc, so a group may be only a fragment of its pathway.

1. Alanine racemase, EC 5.1.1.1
   L-Alanine ⇌ D-Alanine  (cytosol)
   Genes: k141_48_127 or k141_76_103
   Rhea 20249, 20250; KEGG R00401; MetaNetX MNXR95693

2. L-alanine transaminase, EC 2.6.1.2
   2-Oxoglutarate + L-Alanine ⇌ L-Glutamate + Pyruvate  (cytosol)
   Genes: k141_0_5 or k141_11_3 or k141_35_10 or k141_71_28
   Rhea 19453, 19454; KEGG R00258; MetaNetX MNXR95698

3. Aspartate transaminase, EC 2.6.1.1
   2-Oxoglutarate + L-Aspartate ⇌ L-Glutamate + Oxaloacetate  (cytosol)
   Genes: k141_0_5 or k141_14_120 or k141_35_10 or k141_64_34 or k141_71_28
   Rhea 21824, 21825; KEGG R00355; MetaNetX MNXR96079

4. L-asparaginase, EC 3.5.1.1, 3.5.1.38, 3.5.5.4
   L-Asparagine + H2O → L-Aspartate + Ammonium  (cytosol)
   Genes: k141_54_35 or k141_76_95
   Rhea 21016, 21017; KEGG R00485; MetaNetX MNXR96056

5. Asparagine synthase (glutamine-hydrolysing), EC 6.3.5.4
   L-Aspartate + ATP + L-Glutamine + H2O → AMP + L-Asparagine + L-Glutamate + H+ + Diphosphate  (cytosol)
   Genes: k141_54_35
   Rhea 12228, 12229; KEGG R00578; MetaNetX MNXR96059

6. L-aspartate oxidase, EC 1.4.3.16, 1.4.3.2
   L-Aspartate + H2O + O2 → Hydrogen peroxide + Ammonium + Oxaloacetate  (cytosol)
   Genes: k141_44_73
   Rhea 19025, 19026; KEGG R00357; MetaNetX MNXR96088

7. L-aspartase, EC 4.3.1.1
   L-Aspartate → Fumarate + Ammonium  (cytosol)
   Genes: k141_48_65
   Rhea 16601, 16602; KEGG R00490; MetaNetX MNXR96099

Subsystem: Alanine and Aspartate Metabolism